One subsystem of AGORA2 Escherichia coli KTE54, a genome-scale metabolic model of Escherichia coli KTE54, version 2.01: 13 reactions and 25 genes.

1. 3, 4-Dihydroxyphenylethyleneglycol:NAD+ Oxidoreductase, EC 1.1.1.1
   3,4-Dihydroxymandelaldehyde + H+ + NADH ⇌ 3,4-Dihydroxyphenylethyleneglycol + NAD+  (cytosol)
   Genes: WP_001058802.1 or A1SG_RS08685 or A1SG_RS19625 or WP_000645191.1 or A1SG_RS09585 or WP_001362455.1 or WP_000061765.1 or A1SG_RS13940 or A1SG_RS16240

2. 3-Hydroxyphenylacetate,NADH:oxygen oxidoreductase (3-hydroxylating), EC 1.14.13.3
   3-Hydroxyphenylacetate + H+ + NADH + O2 → (3,4-dihydroxyphenyl)acetate + H2O + NAD+  (cytosol)
   Genes: A1SG_RS15950

3. 4 carboxy 2 hydroxymuconate 6 semialdehyde dehydrogenase, EC 1.1.1.312
   5-Carboxymethyl-2-hydroxymuconate semialdehyde + H2O + NAD+ → 5-Carboxymethyl-2-hydroxymuconate + 2 H+ + NADH  (cytosol)
   Genes: WP_000723530.1 or A1SG_RS15920

4. 5 carboxy 2 oxohept 3 enedioate decarboxylation, EC 4.1.1.68
   5-Carboxy-2-oxohept-3-enedioate + H+ → 2-Hydroxyhepta-2-4-dienedioate + CO2  (cytosol)
   Genes: A1SG_RS15915

5. 2-hydroxyhepta-2,4-diene-1,7-dioate isomerase, EC 4.1.1.68
   2-Hydroxyhepta-2-4-dienedioate ⇌ 2-Oxohept-3-ene-1,7-dioate  (cytosol)
   Genes: A1SG_RS15915 or WP_000679091.1

6. Arogenate dehydrogenase (NAD+), EC 1.3.1.43
   L-Arogenate + NAD+ ⇌ CO2 + NADH + L-tyrosine  (cytosol)
   Genes: 1182661.3.3848_10_23.peg

7. 2-iminoacetate synthase
   S-Adenosyl-L-methionine + NADPH + L-tyrosine ⇌ 5-Deoxyadenosine + H+ + Iminoglycine + L-methionine + NADP+ + p-Cresol  (cytosol)
   Genes: 1182661.3.836.peg

8. Tyrosine Transaminase, EC 2.6.1.1, 2.6.1.5, 2.6.1.57, 2.6.1.9
   2-Oxoglutarate + L-tyrosine ⇌ 3-(4-hydroxyphenyl)pyruvate + L-glutamate  (cytosol)
   Genes: 1182661.3.1174_21.peg or 1182661.3.2257_21.peg or 1182661.3.2694_21.peg or 1182661.3.3277_20.peg or 1182661.3.3888_21.peg or 1182661.3.908_16.peg

9. 4-Hydroxyphenylpyruvate:oxygen oxidoreductase (decarboxylating)
   2 3-(4-hydroxyphenyl)pyruvate + O2 → 2 4-hydroxyphenylacetate + 2 CO2  (cytosol)
   Genes: WP_000815359.1

10. 4-hydroxyphenylacetate,nadh[c]:oxygen oxidoreductase (3-hydroxylating), EC 1.14.13.3
   4-hydroxyphenylacetate + H+ + NADH + O2 → (3,4-dihydroxyphenyl)acetate + H2O + NAD+  (cytosol)
   Genes: A1SG_RS15950

11. 3-Maleylpyruvate cis-trans-isomerase
   Maleylpyruvate ⇌ 3-Fumarylpyruvate  (cytosol)
   Genes: WP_000861334.1

12. prephenate dehydrogenase, EC 1.3.1.12
   NAD+ + Prephenate → 3-(4-hydroxyphenyl)pyruvate + CO2 + NADH  (cytosol)
   Genes: 1182661.3.3848_10_23.peg

13. PrephenateNADP+ oxidoreductase(decarboxylating), EC 1.3.1.13
   NADP+ + Prephenate → 3-(4-hydroxyphenyl)pyruvate + CO2 + NADPH  (cytosol)
   Genes: A1SG_RS03300

Subsystem: Tyrosine metabolism